Xylan Metabolism in an organism or community that the file does not name
Subsystem of SRR9275175.asm1 (Gibbons-Lab/2021_microbiome_course_data), a genome-scale metabolic model of an organism or community that the file does not name. It holds 4 reactions and 2 genes.
The model file names no subsystems; reactions are grouped by the subsystem or pathway that their identifiers have in BiGG, VMH, KEGG or MetaCyc, so a group may be only a fragment of its pathway.

1. Alpha-glucuronidase, de-branching xylan (GLCURS1)
   H2O + Xylan (4 backbone units, 1 glcur side chain) ⇌ D-Glucuronate + Xylotetraose  (cytosol)

2. Exo-xylosidase (XYLOS1)
   3 H2O + Xylotetraose ⇌ 4 D-Xylose  (cytosol)
   Genes: k141_31_154 or k141_34_109

3. Exo-xylosidase (XYLOS2)
   2 H2O + Xylotriose ⇌ 3 D-Xylose  (cytosol)
   Genes: k141_31_154 or k141_34_109

4. Exo-xylosidase (XYLOS3)
   H2O + Xylobiose ⇌ 2 D-Xylose  (cytosol)
   Genes: k141_31_154 or k141_34_109